# Cardiolipin Biosynthesis CL(11:0/a-13:0/22:0/i-22:0) (SMP0185832)

Organism: Homo sapiens
Category: Metabolite Pathway / Metabolic

## Description
Cardiolipin (CL) is an important component of the inner mitochondrial membrane where it constitutes about 20% of the total lipid composition. It is essential for the optimal function of numerous enzymes that are involved in mitochondrial energy metabolism (Wikipedia). Cardiolipin biosynthesis occurs mainly in the mitochondria, but there also exists an alternative synthesis route for CDP-diacylglycerol that takes place in the endoplasmic reticulum. This second route may supplement this pathway. All membrane-localized enzymes are coloured dark green in the image. First, dihydroxyacetone phosphate (or glycerone phosphate) from glycolysis is used by the cytosolic enzyme glycerol-3-phosphate dehydrogenase [NAD(+)] to synthesize sn-glycerol 3-phosphate. Second, the mitochondrial outer membrane enzyme glycerol-3-phosphate acyltransferase esterifies an acyl-group to the sn-1 position of sn-glycerol 3-phosphate to form 1-acyl-sn-glycerol 3-phosphate (lysophosphatidic acid or LPA). Third, the enzyme 1-acyl-sn-glycerol-3-phosphate acyltransferase converts LPA into phosphatidic acid (PA or 1,2-diacyl-sn-glycerol 3-phosphate) by esterifying an acyl-group to the sn-2 position of the glycerol backbone. PA is then transferred to the inner mitochondrial membrane to continue cardiolipin synthesis. Fourth, magnesium-dependent phosphatidate cytidylyltransferase catalyzes the conversion of PA into CDP-diacylglycerol. Fifth, CDP-diacylglycerol--glycerol-3-phosphate 3-phosphatidyltransferase synthesizes phosphatidylglycerophosphate (PGP). Sixth, phosphatidylglycerophosphatase and protein-tyrosine phosphatase dephosphorylates PGP to form phosphatidylglycerol (PG). Last, cardiolipin synthase catalyzes the synthesis of cardiolipin by transferring a phosphatidyl group from a second CDP-diacylglycerol to PG. It requires a divalent metal cation cofactor.

## References
PMID 16678169, PMID 21173190, PMID 22409430, PMID 18238778, PMID 16460752, PMID 24549054, PMID 7772607, PMID 14702039, PMID 17974005